A KEGG organism pathway
Organism: Bifidobacterium breve 689b (Prokaryotes > Bacteria > Actinomycetota > Bifidobacterium)
Genes are placed on KEGG's reference pathway by orthology. The organism may not use every step.

[Reaction sequence 1 (genes listed for only part of it)]
Step 1: L-Aspartate => 4-Phospho-L-aspartate. ATP + L-Aspartate <=> ADP + 4-Phospho-L-aspartate (R00480, EC 2.7.2.4). Catalysed by aspartate kinase: B689b_0135.
Step 2: 4-Phospho-L-aspartate => L-Aspartate 4-semialdehyde. L-Aspartate 4-semialdehyde + Orthophosphate + NADP+ <=> 4-Phospho-L-aspartate + NADPH + H+ (R02291, EC 1.2.1.11). Catalysed by aspartate-semialdehyde dehydrogenase: B689b_0137.
Step 3: L-Aspartate 4-semialdehyde <=> L-Homoserine. L-Homoserine + NAD+ <=> L-Aspartate 4-semialdehyde + NADH + H+ (R01773, EC 1.1.1.3). Catalysed by homoserine dehydrogenase: B689b_1780. Alternatively: L-Homoserine + NADP+ <=> L-Aspartate 4-semialdehyde + NADPH + H+ (R01775, EC 1.1.1.3). Catalysed by homoserine dehydrogenase: B689b_1780.
Step 4: L-Homoserine <=> O-Succinyl-L-homoserine. Succinyl-CoA + L-Homoserine <=> CoA + O-Succinyl-L-homoserine (R01777, EC 2.3.1.46). Catalysed by homoserine O-succinyltransferase/O-acetyltransferase: B689b_0313.
Step 5: O-Succinyl-L-homoserine => L-Cystathionine. O-Succinyl-L-homoserine + L-Cysteine <=> L-Cystathionine + Succinate (R03260, EC 2.5.1.48). Catalysed by cystathionine gamma-synthase: B689b_0517.
Step 6: From the product of step 3: L-Homoserine => O-Phospho-L-homoserine. ATP + L-Homoserine <=> ADP + O-Phospho-L-homoserine (R01771, EC 2.7.1.39). Catalysed by homoserine kinase: B689b_1779.
Step 7: O-Phospho-L-homoserine => L-Cystathionine. Reaction R13363. No gene is listed for this step.
Step 8: L-Cystathionine => L-Homocysteine. L-Cystathionine + H2O <=> L-Homocysteine + Ammonia + Pyruvate (R01286, EC 4.4.1.13). Catalysed by cysteine-S-conjugate beta-lyase: B689b_0649; cysteine-S-conjugate beta-lyase: B689b_0829.
Step 9: L-Homocysteine => L-Methionine. 5-Methyltetrahydropteroyltri-L-glutamate + L-Homocysteine <=> Tetrahydropteroyltri-L-glutamate + L-Methionine (R04405, EC 2.1.1.14). Catalysed by 5-methyltetrahydropteroyltriglutamate--homocysteine methyltransferase: B689b_0981.

[Reaction sequence 2 (genes listed for only part of it)]
Step 1: L-Methionine => S-Adenosyl-L-methionine. Orthophosphate + Diphosphate + S-Adenosyl-L-methionine <=> ATP + L-Methionine + H2O (R00177, EC 2.5.1.6). Catalysed by S-adenosylmethionine synthetase: B689b_1422.
Step 2: S-Adenosyl-L-methionine => S-Adenosyl-L-homocysteine. S-Adenosyl-L-methionine + DNA cytosine <=> S-Adenosyl-L-homocysteine + 5-Methylcytosine in DNA (R04858, EC 2.1.1.37). Catalysed by DNA (cytosine-5)-methyltransferase 1: B689b_0196.
Step 3: S-Adenosyl-L-homocysteine => L-Homocysteine. Reaction R00192. No gene is listed for this step.
Step 4: L-Serine + L-Homocysteine => L-Cystathionine. L-Serine + L-Homocysteine <=> L-Cystathionine + H2O (R01290, EC 4.2.1.22). Catalysed by cystathionine beta-synthase: B689b_0516.

[Reaction sequence 3 (genes listed for only part of it)]
Step 1: L-Methionine => S-Adenosyl-L-methionine. Reaction R00177 (B689b_1422), as in step 1 of reaction sequence 2.
Step 2: S-Adenosyl-L-methionine => S-Adenosyl-L-homocysteine. Reaction R10404. No gene is listed for this step.
Step 3: S-Adenosyl-L-homocysteine => S-Ribosyl-L-homocysteine. S-Adenosyl-L-homocysteine + H2O <=> S-Ribosyl-L-homocysteine + Adenine (R00194, EC 3.2.2.9). Catalysed by adenosylhomocysteine nucleosidase: B689b_1724.
Step 4: S-Ribosyl-L-homocysteine => L-Homocysteine. S-Ribosyl-L-homocysteine <=> (S)-4,5-Dihydroxypentane-2,3-dione + L-Homocysteine (R01291, EC 4.4.1.21). Catalysed by S-ribosylhomocysteine lyase: B689b_0519.
Step 5: L-Homocysteine => L-Cystathionine. Reaction R10305. No gene is listed for this step.
Step 6: L-Cystathionine <=> L-Cysteine. Reaction R01001. No gene is listed for this step.

[Further reactions]
- 5'-Methylthioadenosine => 5-Methylthio-D-ribose. 5'-Methylthioadenosine + H2O <=> Adenine + 5-Methylthio-D-ribose (R01401, EC 3.2.2.9). Catalysed by adenosylhomocysteine nucleosidase: B689b_1724.
- 5'-Methylthioadenosine => S-Methyl-5-thio-D-ribose 1-phosphate. 5'-Methylthioadenosine + Orthophosphate <=> Adenine + S-Methyl-5-thio-D-ribose 1-phosphate (R01402, EC 2.4.2.28). Catalysed by purine-nucleoside/S-methyl-5'-thioadenosine phosphorylase / adenosine deaminase: B689b_1731.
- Methanethiol => L-Methionine. O-Acetyl-L-homoserine + Methanethiol <=> L-Methionine + Acetate (R00651, EC 2.5.1.49). Catalysed by O-acetylhomoserine (thiol)-lyase: B689b_0840.
- L-Homoserine => O-Acetyl-L-homoserine. Acetyl-CoA + L-Homoserine <=> CoA + O-Acetyl-L-homoserine (R01776, EC 2.3.1.31). Catalysed by homoserine O-succinyltransferase/O-acetyltransferase: B689b_0313.
- O-Acetyl-L-homoserine => L-Homocysteine. O-Acetyl-L-homoserine + Hydrogen sulfide <=> L-Homocysteine + Acetate (R01287, EC 2.5.1.49). Catalysed by O-acetylhomoserine (thiol)-lyase: B689b_0840.
- O-Acetyl-L-homoserine => L-Homocysteine. O-Acetyl-L-homoserine + Thiosulfate + Thioredoxin + H+ <=> L-Homocysteine + Sulfite + Thioredoxin disulfide + Acetate (R02026). Catalysed by cystathionine gamma-synthase: B689b_0517; O-acetylhomoserine (thiol)-lyase: B689b_0840.
- O-Acetyl-L-homoserine => L-Cystathionine. O-Acetyl-L-homoserine + L-Cysteine <=> L-Cystathionine + Acetate (R03217, EC 2.5.1.48). Catalysed by cystathionine gamma-synthase: B689b_0517.
- O-Succinyl-L-homoserine => 2-Oxobutanoate. O-Succinyl-L-homoserine + H2O <=> 2-Oxobutanoate + Succinate + Ammonia (R00999, EC 2.5.1.48). Catalysed by cystathionine gamma-synthase: B689b_0517.
- 2-Oxobutanoate <=> (S)-2-Aminobutanoate. (S)-2-Aminobutanoate + 2-Oxoglutarate <=> 2-Oxobutanoate + L-Glutamate (R10991, EC 2.6.1.42). Catalysed by branched-chain amino acid aminotransferase: B689b_0938.
- (S)-2-Aminobutanoate => gamma-L-Glutamyl-L-2-aminobutyrate. ATP + L-Glutamate + (S)-2-Aminobutanoate <=> ADP + Orthophosphate + gamma-L-Glutamyl-L-2-aminobutyrate (R10993, EC 6.3.2.2). Catalysed by glutamate---cysteine ligase: B689b_1474.
- O-Succinyl-L-homoserine => L-Homocysteine. O-Succinyl-L-homoserine + Hydrogen sulfide <=> L-Homocysteine + Succinate (R01288, EC 2.5.1.48). Catalysed by cystathionine gamma-synthase: B689b_0517.
- L-Cysteine <=> Pyruvate. L-Cysteine + H2O <=> Hydrogen sulfide + Pyruvate + Ammonia (R00782, EC 4.4.1.13). Catalysed by cysteine-S-conjugate beta-lyase: B689b_0649; cysteine-S-conjugate beta-lyase: B689b_0829.
- 3-Sulfino-L-alanine => 3-Sulfinylpyruvate. 3-Sulfino-L-alanine + 2-Oxoglutarate <=> 3-Sulfinylpyruvate + L-Glutamate (R02619, EC 2.6.1.1). Catalysed by aspartate aminotransferase: B689b_1759; aspartate aminotransferase: B689b_1003.
- Mercaptopyruvate => 3-Mercaptolactate. 3-Mercaptolactate + NAD+ <=> Mercaptopyruvate + NADH + H+ (R03104, EC 1.1.1.27). Catalysed by L-lactate dehydrogenase: B689b_1013, B689b_1302.
- L-Cysteine <=> Mercaptopyruvate. L-Cysteine + 2-Oxoglutarate <=> Mercaptopyruvate + Glutamate (R00896, EC 2.6.1.1). Catalysed by aspartate aminotransferase: B689b_1759; aspartate aminotransferase: B689b_1003.
- L-Cysteate <=> 3-Sulfopyruvate. L-Cysteate + 2-Oxoglutarate <=> 3-Sulfopyruvate + L-Glutamate (R02433, EC 2.6.1.1). Catalysed by aspartate aminotransferase: B689b_1759; aspartate aminotransferase: B689b_1003.
- L-Cystine => Thiocysteine. L-Cystine + H2O <=> Pyruvate + Ammonia + Thiocysteine (R02408, EC 4.4.1.13). Catalysed by cysteine-S-conjugate beta-lyase: B689b_0649; cysteine-S-conjugate beta-lyase: B689b_0829.
- L-Serine => Dehydroalanine. L-Serine <=> Dehydroalanine + H2O (R00590, EC 4.3.1.17). Catalysed by L-serine dehydratase: B689b_0747.
- O-Phospho-L-serine <=> 3-Phosphonooxypyruvate. O-Phospho-L-serine + 2-Oxoglutarate <=> 3-Phosphonooxypyruvate + L-Glutamate (R04173, EC 2.6.1.52). Catalysed by phosphoserine aminotransferase: B689b_1599.
- 3-Phosphonooxypyruvate <=> 3-Phospho-D-glycerate. 3-Phospho-D-glycerate + NAD+ <=> 3-Phosphonooxypyruvate + NADH + H+ (R01513, EC 1.1.1.95). Catalysed by D-3-phosphoglycerate dehydrogenase / 2-oxoglutarate reductase: B689b_1297.

Name of this pathway: Cysteine and methionine metabolism - Bifidobacterium breve 689b
KEGG pathway bbrv00270
Class: Metabolism > Amino acid metabolism

[Modules complete in this genome]
- Methionine biosynthesis, aspartate => homoserine => methionine (M00017)
